Base excision repair - Xanthomonas citri pv. citri MN12
KEGG pathway xcm03410
Organism: Xanthomonas citri pv. citri MN12 (Prokaryotes > Bacteria > other Gammaproteobacteria > Xanthomonas)
Projected from a reference pathway through KEGG orthologs, so not all of it need apply to this organism.
Class: Genetic Information Processing > Replication and repair

Genes
  J164_01730: DNA-(apurinic or apyrimidinic site) lyase [K10773; EC 3.2.2.-, 4.2.99.18]
  J164_03976: Uracil-DNA glycosylase [K03648; EC 3.2.2.27]
  J164_02720: A/G-specific DNA-adenine glycosylase [K03575; EC 3.2.2.31]
  J164_02611: DNA-3-methyladenine glycosylase (3mg) [K03652; EC 3.2.2.21]
  J164_04417: DNA-(apurinic or apyrimidinic site) lyase [K10563; EC 3.2.2.23, 4.2.99.18]
  J164_00724: Formamidopyrimidine-DNA glycosylase [K05522; EC 3.2.2.-, 4.2.99.18]
  J164_01369: 3-methyladenine DNA glycosylase/8-oxoguanine DNA glycosylase [K01247; EC 3.2.2.21]
  J164_02987: DNA-3-methyladenine glycosylase II [K13529; EC 3.2.2.21]
  J164_03079: DNA-3-methyladenine glycosylase I [K01246; EC 3.2.2.20]
  J164_03861: uracil-DNA glycosylase, family 4 [K21929; EC 3.2.2.27]
  J164_02177: Exodeoxyribonuclease III [K01142; EC 3.1.11.2]
  J164_04054: exodeoxyribonuclease III [K01142; EC 3.1.11.2]
  J164_04300: Exodeoxyribonuclease III [K01142; EC 3.1.11.2]
  J164_04239: DNA polymerase I [K02335; EC 2.7.7.7]
  J164_02010: exonuclease RecJ [K07462; EC 3.1.-.-]
  J164_01777: DNA ligase, NAD-dependent [K01972; EC 6.5.1.2]
